One subsystem of EMBL GEMs Caecibacter massiliensis Marseille P2974, a genome-scale metabolic model of Caecibacter massiliensis Marseille P2974: 5 reactions and 3 genes.
The model file names no subsystems; reactions are grouped by the subsystem or pathway that their identifiers have in BiGG, VMH, KEGG or MetaCyc, so a group may be only a fragment of its pathway.

1. Arabinose reductase, EC 1.1.1.2, 1.1.1.21
   L-Arabinose + H+ + NADPH <-> NADP+ + L Arabinitol  (cytosol)
   Genes: WP_075582269.1

2. Glyoxalate carboligase, EC 4.1.1.47
   2 Glyoxylate + H+ -> CO2 + 2 Hydroxy 3 oxopropanoate  (cytosol)

3. 2 hydroxy 3 oxopropionate reductase  NAD, EC 1.1.1, 1.1.1.60
   (R)-Glycerate + NAD+ <-> H+ + NADH + 2 Hydroxy 3 oxopropanoate  (cytosol)
   Genes: WP_059075784.1

4. Gluconokinase, EC 2.7.1.12
   ATP + D Gluconate -> 6-Phospho-D-gluconate + ADP + H+  (cytosol)
   Genes: WP_075582291.1

5. Methyl cis aconitase
   2-Methylcitrate <-> Methylisocitrate  (cytosol)

Subsystem: Carbohydrates and related molecules